De Novo Triacylglycerol Biosynthesis TG(20:4(5Z,8Z,11Z,14Z)/24:1(15Z)/22:4(7Z,10Z,13Z,16Z)) (SMP0024854, PW025729)

Organism: Homo sapiens
Category: Metabolic

Summary
A triglyceride (TG, triacylglycerol, TAG, or triacylglyceride) is an ester derived from glycerol and three fatty acids. Triglycerides are the main constituents of body fat in humans and other animals, as well as vegetable fat. They are also present in the blood to enable the bidirectional transference of adipose fat and blood glucose from the liver, and are a major component of human skin oils. (Wikipedia) De novo biosynthesis of triglycerides is also known as the phosphatidic acid pathway, and it is mainly associated with the liver and adipose tissue. All membrane-localized enzymes are coloured dark green in the image. First, dihydroxyacetone phosphate (or glycerone phosphate) from glycolysis is used by the cytosolic enzyme glycerol-3-phosphate dehydrogenase [NAD(+)] to synthesize sn-glycerol 3-phosphate. Second, the mitochondrial outer membrane enzyme glycerol-3-phosphate acyltransferase esterifies an acyl-group to the sn-1 position of sn-glycerol 3-phosphate to form 1-acyl-sn-glycerol 3-phosphate (lysophosphatidic acid or LPA). The next three steps are localized to the endoplasmic reticulum membrane. The enzyme 1-acyl-sn-glycerol-3-phosphate acyltransferase converts LPA into phosphatidic acid (1,2-diacyl-sn-glycerol 3-phosphate) by esterifying an acyl-group to the sn-2 position of the glycerol backbone. Next, magnesium-dependent phosphatidate phosphatase catalyzes the conversion of phosphatidic acid into diacylglycerol. Last, the enzyme diacylglycerol O-acyltransferase synthesizes triacylglycerol from diacylglycerol and a fatty acyl-CoA.

Reactions and transport
1. NADH + Dihydroxyacetone phosphate + Hydrogen Ion => NAD + Glycerol 3-phosphate; catalysed by Glycerol-3-phosphate dehydrogenase [NAD(+)], cytoplasmic (GPD1)
2. Arachidonyl-CoA + Glycerol 3-phosphate => Coenzyme A + LPA(20:4(5Z,8Z,11Z,14Z)/0:0); catalysed by Glycerol-3-phosphate acyltransferase 1, mitochondrial (GPAM)
3. Nervonoyl-CoA + LPA(20:4(5Z,8Z,11Z,14Z)/0:0) => Coenzyme A + PA(20:4(5Z,8Z,11Z,14Z)/24:1(15Z)); catalysed by 1-acyl-sn-glycerol-3-phosphate acyltransferase alpha (AGPAT1)
4. Water + PA(20:4(5Z,8Z,11Z,14Z)/24:1(15Z)) => DG(20:4(5Z,8Z,11Z,14Z)/24:1(15Z)/0:0) + Phosphate; catalysed by Phosphatidate phosphatase LPIN1 (LPIN1)
5. DG(20:4(5Z,8Z,11Z,14Z)/24:1(15Z)/0:0) + Adrenoyl-CoA => Coenzyme A + TG(20:4(5Z,8Z,11Z,14Z)/24:1(15Z)/22:4(7Z,10Z,13Z,16Z)); catalysed by Diacylglycerol O-acyltransferase 1 (DGAT1)

Linked pathways
Glycolysis via Dihydroxyacetone phosphate

Proteins
Glycerol-3-phosphate acyltransferase 1, mitochondrial (GPAM, Q9HCL2); Glycerol-3-phosphate dehydrogenase [NAD(+)], cytoplasmic (GPD1, P21695); 1-acyl-sn-glycerol-3-phosphate acyltransferase alpha (AGPAT1, Q99943); Diacylglycerol O-acyltransferase 1 (DGAT1, O75907); Phosphatidate phosphatase LPIN1 (LPIN1, Q14693)

Metabolites
Adrenoyl-CoA; Arachidonyl-CoA; Coenzyme A; DG(20:4(5Z,8Z,11Z,14Z)/24:1(15Z)/0:0); Dihydroxyacetone phosphate; Glycerol 3-phosphate; Hydrogen Ion; LPA(20:4(5Z,8Z,11Z,14Z)/0:0); NAD; NADH; Nervonoyl-CoA; PA(20:4(5Z,8Z,11Z,14Z)/24:1(15Z)); Phosphate; TG(20:4(5Z,8Z,11Z,14Z)/24:1(15Z)/22:4(7Z,10Z,13Z,16Z)); Water

References
PMID 18238778, PMID 21873652, PMID 16214399, PMID 8944226, PMID 24549054, PMID 7772607, PMID 14702039, PMID 17974005